A KEGG organism pathway
Organism: Candidatus Blochmannia vicinus (nom. nud.) (Prokaryotes > Bacteria > Enterobacteria > Blochmanniella)
Genes are placed on KEGG's reference pathway by orthology. The organism may not use every step.

Reaction sequence 1:
1. Pyruvate => (S)-2-Acetolactate. (S)-2-Acetolactate + CO2 <=> 2 Pyruvate (R00226, EC 2.2.1.6). Catalysed by acetolactate synthase I/II/III large subunit: ilvG (M9408_01340); acetolactate synthase II small subunit: ilvM (M9408_01335).
2. (S)-2-Acetolactate <=> 3-Hydroxy-3-methyl-2-oxobutanoic acid (R05071, EC 1.1.1.86). Catalysed by ketol-acid reductoisomerase: ilvC (M9408_01315).
3. 3-Hydroxy-3-methyl-2-oxobutanoic acid => (R)-2,3-Dihydroxy-3-methylbutanoate. (R)-2,3-Dihydroxy-3-methylbutanoate + NADP+ <=> 3-Hydroxy-3-methyl-2-oxobutanoic acid + NADPH + H+ (R04440, EC 1.1.1.86). Catalysed by ketol-acid reductoisomerase: ilvC.
* Alternative to steps 2-3: (S)-2-Acetolactate => (R)-2,3-Dihydroxy-3-methylbutanoate. (R)-2,3-Dihydroxy-3-methylbutanoate + NADP+ <=> (S)-2-Acetolactate + NADPH + H+ (R04439, EC 1.1.1.86). Catalysed by ketol-acid reductoisomerase: ilvC.
4. (R)-2,3-Dihydroxy-3-methylbutanoate => 3-Methyl-2-oxobutanoic acid. (R)-2,3-Dihydroxy-3-methylbutanoate <=> 3-Methyl-2-oxobutanoic acid + H2O (R04441, EC 4.2.1.9). Catalysed by dihydroxy-acid dehydratase: ilvD (M9408_01325).
5. 3-Methyl-2-oxobutanoic acid <=> L-Valine. L-Valine + 2-Oxoglutarate <=> 3-Methyl-2-oxobutanoic acid + L-Glutamate (R01214, EC 2.6.1.42). Catalysed by branched-chain amino acid aminotransferase: M9408_01330.
6. New starting compound: 2-Oxobutanoate => (S)-2-Aceto-2-hydroxybutanoate. Pyruvate + 2-Oxobutanoate <=> (S)-2-Aceto-2-hydroxybutanoate + CO2 (R08648, EC 2.2.1.6). Catalysed by acetolactate synthase I/II/III large subunit: ilvG; acetolactate synthase II small subunit: ilvM.
7. (S)-2-Aceto-2-hydroxybutanoate <=> (R)-3-Hydroxy-3-methyl-2-oxopentanoate (R05069, EC 1.1.1.86). Catalysed by ketol-acid reductoisomerase: ilvC.
8. (R)-3-Hydroxy-3-methyl-2-oxopentanoate => (R)-2,3-Dihydroxy-3-methylpentanoate. (R)-2,3-Dihydroxy-3-methylpentanoate + NADP+ <=> (R)-3-Hydroxy-3-methyl-2-oxopentanoate + NADPH + H+ (R05068, EC 1.1.1.86). Catalysed by ketol-acid reductoisomerase: ilvC.
9. (R)-2,3-Dihydroxy-3-methylpentanoate => (S)-3-Methyl-2-oxopentanoic acid. (R)-2,3-Dihydroxy-3-methylpentanoate <=> (S)-3-Methyl-2-oxopentanoic acid + H2O (R05070, EC 4.2.1.9). Catalysed by dihydroxy-acid dehydratase: ilvD.
10. (S)-3-Methyl-2-oxopentanoic acid <=> L-Isoleucine. L-Isoleucine + 2-Oxoglutarate <=> (S)-3-Methyl-2-oxopentanoic acid + L-Glutamate (R02199, EC 2.6.1.42). Catalysed by branched-chain amino acid aminotransferase: M9408_01330.

Reaction sequence 2 (genes listed for only part of it):
1. L-Aspartate => 4-Phospho-L-aspartate. ATP + L-Aspartate <=> ADP + 4-Phospho-L-aspartate (R00480, EC 2.7.2.4). Catalysed by bifunctional aspartokinase / homoserine dehydrogenase 1: thrA (M9408_02135).
2. 4-Phospho-L-aspartate => L-Aspartate 4-semialdehyde. L-Aspartate 4-semialdehyde + Orthophosphate + NADP+ <=> 4-Phospho-L-aspartate + NADPH + H+ (R02291, EC 1.2.1.11). Catalysed by aspartate-semialdehyde dehydrogenase: asd (M9408_01240).
3. L-Aspartate 4-semialdehyde => L-Homoserine. L-Homoserine + NAD+ <=> L-Aspartate 4-semialdehyde + NADH + H+ (R01773, EC 1.1.1.3). Catalysed by bifunctional aspartokinase / homoserine dehydrogenase 1: thrA. Alternatively: L-Homoserine + NADP+ <=> L-Aspartate 4-semialdehyde + NADPH + H+ (R01775, EC 1.1.1.3). Catalysed by bifunctional aspartokinase / homoserine dehydrogenase 1: thrA.
4. L-Homoserine => O-Succinyl-L-homoserine. Succinyl-CoA + L-Homoserine <=> CoA + O-Succinyl-L-homoserine (R01777, EC 2.3.1.46). Catalysed by homoserine O-succinyltransferase/O-acetyltransferase: metA (M9408_01555).
5. O-Succinyl-L-homoserine => L-Cystathionine. O-Succinyl-L-homoserine + L-Cysteine <=> L-Cystathionine + Succinate (R03260, EC 2.5.1.48). Catalysed by cystathionine gamma-synthase: metB (M9408_01370).
6. From the product of step 3: L-Homoserine => O-Phospho-L-homoserine. ATP + L-Homoserine <=> ADP + O-Phospho-L-homoserine (R01771, EC 2.7.1.39). Catalysed by homoserine kinase: thrB (M9408_02140).
7. O-Phospho-L-homoserine => L-Cystathionine. Reaction R13363. No gene is listed for this step.
8. L-Cystathionine => L-Homocysteine. L-Cystathionine + H2O <=> L-Homocysteine + Ammonia + Pyruvate (R01286, EC 4.4.1.13). Catalysed by cysteine-S-conjugate beta-lyase: metC (M9408_01900).
9. L-Homocysteine => L-Methionine. 5-Methyltetrahydropteroyltri-L-glutamate + L-Homocysteine <=> Tetrahydropteroyltri-L-glutamate + L-Methionine (R04405, EC 2.1.1.14). Catalysed by 5-methyltetrahydropteroyltriglutamate--homocysteine methyltransferase: metE (M9408_01530).

Reaction sequence 3:
1. Phosphoenolpyruvate + D-Erythrose 4-phosphate => 2-Dehydro-3-deoxy-D-arabino-heptonate 7-phosphate. Phosphoenolpyruvate + D-Erythrose 4-phosphate + H2O <=> 2-Dehydro-3-deoxy-D-arabino-heptonate 7-phosphate + Orthophosphate (R01826, EC 2.5.1.54). Catalysed by 3-deoxy-7-phosphoheptulonate synthase: M9408_02480.
2. 2-Dehydro-3-deoxy-D-arabino-heptonate 7-phosphate => 3-Dehydroquinate. 2-Dehydro-3-deoxy-D-arabino-heptonate 7-phosphate <=> 3-Dehydroquinate + Orthophosphate (R03083, EC 4.2.3.4). Catalysed by 3-dehydroquinate synthase: aroB (M9408_01225).
3. 3-Dehydroquinate => 3-Dehydroshikimate. 3-Dehydroquinate <=> 3-Dehydroshikimate + H2O (R03084, EC 4.2.1.10). Catalysed by 3-dehydroquinate dehydratase II: aroQ (M9408_03075).
4. 3-Dehydroshikimate => Shikimate. Shikimate + NADP+ <=> 3-Dehydroshikimate + NADPH + H+ (R02413, EC 1.1.1.25). Catalysed by shikimate dehydrogenase: aroE (M9408_02705).
5. Shikimate => Shikimate 3-phosphate. ATP + Shikimate <=> ADP + Shikimate 3-phosphate (R02412, EC 2.7.1.71). Catalysed by shikimate kinase: aroK (M9408_01230).
6. Shikimate 3-phosphate => 5-O-(1-Carboxyvinyl)-3-phosphoshikimate. Phosphoenolpyruvate + Shikimate 3-phosphate <=> Orthophosphate + 5-O-(1-Carboxyvinyl)-3-phosphoshikimate (R03460, EC 2.5.1.19). Catalysed by 3-phosphoshikimate 1-carboxyvinyltransferase: aroA (M9408_00240).
7. 5-O-(1-Carboxyvinyl)-3-phosphoshikimate => Chorismate. 5-O-(1-Carboxyvinyl)-3-phosphoshikimate <=> Chorismate + Orthophosphate (R01714, EC 4.2.3.5). Catalysed by chorismate synthase: aroC (M9408_00855).

Reaction sequence 4:
1. Chorismate => Anthranilate. Chorismate + Ammonia <=> Anthranilate + Pyruvate + H2O (R00985, EC 4.1.3.27). Catalysed by anthranilate synthase component I: M9408_00465; anthranilate synthase component II: M9408_00470. Alternatively: Chorismate + L-Glutamine <=> Anthranilate + Pyruvate + L-Glutamate (R00986, EC 4.1.3.27). Catalysed by anthranilate synthase component I: M9408_00465; anthranilate synthase component II: M9408_00470.
2. Anthranilate => N-(5-Phospho-D-ribosyl)anthranilate. N-(5-Phospho-D-ribosyl)anthranilate + Diphosphate <=> Anthranilate + 5-Phospho-alpha-D-ribose 1-diphosphate (R01073, EC 2.4.2.18). Catalysed by anthranilate phosphoribosyltransferase: trpD (M9408_00475).
3. N-(5-Phospho-D-ribosyl)anthranilate <=> 1-(2-Carboxyphenylamino)-1-deoxy-D-ribulose 5-phosphate (R03509, EC 5.3.1.24). Catalysed by indole-3-glycerol phosphate synthase / phosphoribosylanthranilate isomerase: trpCF (M9408_00480).
4. 1-(2-Carboxyphenylamino)-1-deoxy-D-ribulose 5-phosphate => Indoleglycerol phosphate. 1-(2-Carboxyphenylamino)-1-deoxy-D-ribulose 5-phosphate <=> Indoleglycerol phosphate + CO2 + H2O (R03508, EC 4.1.1.48). Catalysed by indole-3-glycerol phosphate synthase / phosphoribosylanthranilate isomerase: trpCF.
5. Indoleglycerol phosphate => L-Tryptophan. L-Serine + Indoleglycerol phosphate <=> L-Tryptophan + D-Glyceraldehyde 3-phosphate + H2O (R02722, EC 4.2.1.20). Catalysed by tryptophan synthase alpha chain: trpA (M9408_00490); tryptophan synthase beta chain: trpB (M9408_00485).

Reaction sequence 5:
1. Glycerone phosphate <=> D-Glyceraldehyde 3-phosphate. D-Glyceraldehyde 3-phosphate <=> Glycerone phosphate (R01015, EC 5.3.1.1). Catalysed by triosephosphate isomerase (TIM): tpiA (M9408_01385).
2. D-Glyceraldehyde 3-phosphate <=> 3-Phospho-D-glyceroyl phosphate. D-Glyceraldehyde 3-phosphate + Orthophosphate + NAD+ <=> 3-Phospho-D-glyceroyl phosphate + NADH + H+ (R01061, EC 1.2.1.12). Catalysed by glyceraldehyde 3-phosphate dehydrogenase (phosphorylating): gap (M9408_00530).
3. 3-Phospho-D-glyceroyl phosphate <=> 3-Phospho-D-glycerate. ATP + 3-Phospho-D-glycerate <=> ADP + 3-Phospho-D-glyceroyl phosphate (R01512, EC 2.7.2.3). Catalysed by phosphoglycerate kinase: M9408_02870.
4. 3-Phospho-D-glycerate <=> 2-Phospho-D-glycerate. 2-Phospho-D-glycerate <=> 3-Phospho-D-glycerate (R01518, EC 5.4.2.11). Catalysed by 2,3-bisphosphoglycerate-dependent phosphoglycerate mutase: gpmA (M9408_00035).
5. 2-Phospho-D-glycerate <=> Phosphoenolpyruvate. 2-Phospho-D-glycerate <=> Phosphoenolpyruvate + H2O (R00658, EC 4.2.1.11). Catalysed by enolase 1/2/3: eno (M9408_02375).
6. Phosphoenolpyruvate => Pyruvate. ATP + Pyruvate <=> ADP + Phosphoenolpyruvate (R00200, EC 2.7.1.40). Catalysed by pyruvate kinase: pyk (M9408_00600).

Reaction sequence 6:
1. L-Serine => O-Acetyl-L-serine. L-Serine + Acetyl-CoA <=> O-Acetyl-L-serine + CoA (R00586, EC 2.3.1.30). Catalysed by serine O-acetyltransferase: cysE (M9408_01395).
2. O-Acetyl-L-serine + Hydrogen sulfide => L-Cysteine. O-Acetyl-L-serine + Hydrogen sulfide <=> L-Cysteine + Acetate (R00897, EC 2.5.1.47). Catalysed by cysteine synthase: cysK (M9408_00895).

Reaction sequence 7 (genes listed for only part of it):
1. L-Aspartate => 4-Phospho-L-aspartate. Reaction R00480 (thrA), as in step 1 of reaction sequence 2.
2. 4-Phospho-L-aspartate => L-Aspartate 4-semialdehyde. Reaction R02291 (asd), as in step 2 of reaction sequence 2.
3. L-Aspartate 4-semialdehyde => (2S,4S)-4-Hydroxy-2,3,4,5-tetrahydrodipicolinate. L-Aspartate 4-semialdehyde + Pyruvate <=> (2S,4S)-4-Hydroxy-2,3,4,5-tetrahydrodipicolinate + H2O (R10147, EC 4.3.3.7). Catalysed by 4-hydroxy-tetrahydrodipicolinate synthase: dapA (M9408_00945).
4. (2S,4S)-4-Hydroxy-2,3,4,5-tetrahydrodipicolinate => 2,3,4,5-Tetrahydrodipicolinate. 2,3,4,5-Tetrahydrodipicolinate + NAD+ + H2O <=> (2S,4S)-4-Hydroxy-2,3,4,5-tetrahydrodipicolinate + NADH + H+ (R04198, EC 1.17.1.8). Catalysed by 4-hydroxy-tetrahydrodipicolinate reductase: dapB (M9408_02185). Alternatively: 2,3,4,5-Tetrahydrodipicolinate + NADP+ + H2O <=> (2S,4S)-4-Hydroxy-2,3,4,5-tetrahydrodipicolinate + NADPH + H+ (R04199, EC 1.17.1.8). Catalysed by 4-hydroxy-tetrahydrodipicolinate reductase: dapB.
5. 2,3,4,5-Tetrahydrodipicolinate => N-Succinyl-2-L-amino-6-oxoheptanedioate. Succinyl-CoA + 2,3,4,5-Tetrahydrodipicolinate + H2O <=> CoA + N-Succinyl-2-L-amino-6-oxoheptanedioate (R04365, EC 2.3.1.117). Catalysed by 2,3,4,5-tetrahydropyridine-2,6-dicarboxylate N-succinyltransferase: dapD (M9408_02955).
6. N-Succinyl-2-L-amino-6-oxoheptanedioate => N-Succinyl-LL-2,6-diaminoheptanedioate. Reaction R04475. No gene is listed for this step.
7. N-Succinyl-LL-2,6-diaminoheptanedioate => LL-2,6-Diaminoheptanedioate. N-Succinyl-LL-2,6-diaminoheptanedioate + H2O <=> Succinate + LL-2,6-Diaminoheptanedioate (R02734, EC 3.5.1.18). Catalysed by succinyl-diaminopimelate desuccinylase: dapE (M9408_00935).
8. LL-2,6-Diaminoheptanedioate <=> meso-2,6-Diaminoheptanedioate (R02735, EC 5.1.1.7). Catalysed by diaminopimelate epimerase: dapF (M9408_01270).
9. meso-2,6-Diaminoheptanedioate => L-Lysine. meso-2,6-Diaminoheptanedioate <=> L-Lysine + CO2 (R00451, EC 4.1.1.20). Catalysed by diaminopimelate decarboxylase: lysA (M9408_02925).

Reaction sequence 8:
1. 5-Phospho-alpha-D-ribose 1-diphosphate => 1-(5-Phospho-D-ribosyl)-ATP. 1-(5-Phospho-D-ribosyl)-ATP + Diphosphate <=> ATP + 5-Phospho-alpha-D-ribose 1-diphosphate (R01071, EC 2.4.2.17). Catalysed by ATP phosphoribosyltransferase: hisG (M9408_00660).
2. 1-(5-Phospho-D-ribosyl)-ATP => Phosphoribosyl-AMP. 1-(5-Phospho-D-ribosyl)-ATP + H2O <=> Phosphoribosyl-AMP + Diphosphate (R04035, EC 3.6.1.31). Catalysed by phosphoribosyl-AMP cyclohydrolase / phosphoribosyl-ATP pyrophosphohydrolase: hisIE (M9408_00695).
3. Phosphoribosyl-AMP => 5-(5-Phospho-D-ribosylaminoformimino)-1-(5-phosphoribosyl)-imidazole-4-carboxamide. Phosphoribosyl-AMP + H2O <=> 5-(5-Phospho-D-ribosylaminoformimino)-1-(5-phosphoribosyl)-imidazole-4-carboxamide (R04037, EC 3.5.4.19). Catalysed by phosphoribosyl-AMP cyclohydrolase / phosphoribosyl-ATP pyrophosphohydrolase: hisIE.
4. 5-(5-Phospho-D-ribosylaminoformimino)-1-(5-phosphoribosyl)-imidazole-4-carboxamide <=> N-(5'-Phospho-D-1'-ribulosylformimino)-5-amino-1-(5''-phospho-D-ribosyl)-4-imidazolecarboxamide (R04640, EC 5.3.1.16). Catalysed by phosphoribosylformimino-5-aminoimidazole carboxamide ribotide isomerase: hisA (M9408_00685).
5. N-(5'-Phospho-D-1'-ribulosylformimino)-5-amino-1-(5''-phospho-D-ribosyl)-4-imidazolecarboxamide => D-erythro-1-(Imidazol-4-yl)glycerol 3-phosphate. N-(5'-Phospho-D-1'-ribulosylformimino)-5-amino-1-(5''-phospho-D-ribosyl)-4-imidazolecarboxamide + L-Glutamine <=> D-erythro-1-(Imidazol-4-yl)glycerol 3-phosphate + 1-(5'-Phosphoribosyl)-5-amino-4-imidazolecarboxamide + L-Glutamate (R04558, EC 4.3.2.10). Catalysed by imidazole glycerol-phosphate synthase subunit HisF: hisF (M9408_00690).
6. D-erythro-1-(Imidazol-4-yl)glycerol 3-phosphate => 3-(Imidazol-4-yl)-2-oxopropyl phosphate. D-erythro-1-(Imidazol-4-yl)glycerol 3-phosphate <=> 3-(Imidazol-4-yl)-2-oxopropyl phosphate + H2O (R03457, EC 4.2.1.19). Catalysed by imidazoleglycerol-phosphate dehydratase / histidinol-phosphatase: hisB (M9408_00675).
7. 3-(Imidazol-4-yl)-2-oxopropyl phosphate => L-Histidinol phosphate. L-Histidinol phosphate + 2-Oxoglutarate <=> 3-(Imidazol-4-yl)-2-oxopropyl phosphate + L-Glutamate (R03243, EC 2.6.1.9). Catalysed by histidinol-phosphate aminotransferase: hisC (M9408_00670).
8. L-Histidinol phosphate => L-Histidinol. L-Histidinol phosphate + H2O <=> L-Histidinol + Orthophosphate (R03013, EC 3.1.3.15). Catalysed by imidazoleglycerol-phosphate dehydratase / histidinol-phosphatase: hisB.
9. L-Histidinol => L-Histidinal. L-Histidinol + NAD+ <=> L-Histidinal + NADH + H+ (R03012, EC 1.1.1.23). Catalysed by histidinol dehydrogenase: hisD (M9408_00665).
10. L-Histidinal => L-Histidine. L-Histidinal + H2O + NAD+ <=> L-Histidine + NADH + H+ (R01163, EC 1.1.1.23). Catalysed by histidinol dehydrogenase: hisD.

Reaction sequence 9 (genes listed for only part of it):
1. D-Fructose 6-phosphate + D-Glyceraldehyde 3-phosphate <=> D-Erythrose 4-phosphate + D-Xylulose 5-phosphate (R01067, EC 2.2.1.1). Catalysed by transketolase: tkt (M9408_00930).
2. D-Erythrose 4-phosphate + D-Fructose 6-phosphate <=> Sedoheptulose 7-phosphate + D-Glyceraldehyde 3-phosphate. Reaction R08575. No gene is listed for this step.
3. Sedoheptulose 7-phosphate + D-Glyceraldehyde 3-phosphate <=> D-Ribose 5-phosphate + D-Xylulose 5-phosphate (R01641, EC 2.2.1.1). Catalysed by transketolase: tkt.
4. D-Xylulose 5-phosphate <=> D-Ribulose 5-phosphate. D-Ribulose 5-phosphate <=> D-Xylulose 5-phosphate (R01529, EC 5.1.3.1). Catalysed by ribulose-phosphate 3-epimerase: rpe (M9408_01220).
5. D-Ribulose 5-phosphate <=> D-Ribose 5-phosphate. D-Ribose 5-phosphate <=> D-Ribulose 5-phosphate (R01056, EC 5.3.1.6). Catalysed by ribose 5-phosphate isomerase A: rpiA (M9408_02880).

Reaction sequence 10:
1. Chorismate <=> Prephenate (R01715, EC 5.4.99.5). Catalysed by chorismate mutase / prephenate dehydratase: M9408_02490; chorismate mutase / prephenate dehydrogenase: tyrA (M9408_02485).
2. Prephenate => Phenylpyruvate. Prephenate <=> Phenylpyruvate + H2O + CO2 (R01373, EC 4.2.1.51). Catalysed by chorismate mutase / prephenate dehydratase: M9408_02490.
3. Phenylpyruvate => L-Phenylalanine. L-Phenylalanine + 2-Oxoglutarate <=> Phenylpyruvate + L-Glutamate (R00694, EC 2.6.1.1, 2.6.1.9). Catalysed by aspartate aminotransferase: M9408_00445; histidinol-phosphate aminotransferase: hisC.

Reaction sequence 11:
1. Chorismate => Prephenate. Reaction R01715 (M9408_02490, tyrA), as in step 1 of reaction sequence 10.
2. Prephenate => 3-(4-Hydroxyphenyl)pyruvate. Prephenate + NAD+ <=> 3-(4-Hydroxyphenyl)pyruvate + CO2 + NADH + H+ (R01728, EC 1.3.1.12). Catalysed by chorismate mutase / prephenate dehydrogenase: tyrA.
3. 3-(4-Hydroxyphenyl)pyruvate => L-Tyrosine. L-Tyrosine + 2-Oxoglutarate <=> 3-(4-Hydroxyphenyl)pyruvate + L-Glutamate (R00734, EC 2.6.1.1, 2.6.1.9). Catalysed by aspartate aminotransferase: M9408_00445; histidinol-phosphate aminotransferase: hisC.

Reaction sequence 12 (genes listed for only part of it):
1. Pyruvate => (R)-2-Methylmalate. Reaction R07399. No gene is listed for this step.
2. (R)-2-Methylmalate => 2-Methylmaleate. (R)-2-Methylmalate <=> 2-Methylmaleate + H2O (R03896, EC 4.2.1.35). Catalysed by 3-isopropylmalate/(R)-2-methylmalate dehydratase large subunit: leuC (M9408_02235); 3-isopropylmalate/(R)-2-methylmalate dehydratase small subunit: leuD (M9408_02230).
3. 2-Methylmaleate => D-erythro-3-Methylmalate. 2-Methylmaleate + H2O <=> D-erythro-3-Methylmalate (R03898, EC 4.2.1.35). Catalysed by 3-isopropylmalate/(R)-2-methylmalate dehydratase large subunit: leuC; 3-isopropylmalate/(R)-2-methylmalate dehydratase small subunit: leuD.
4. D-erythro-3-Methylmalate => 2-Oxobutanoate. 2-Oxobutanoate + CO2 + NADH + H+ <=> D-erythro-3-Methylmalate + NAD+ (R00994, EC 1.1.1.85). Catalysed by 3-isopropylmalate dehydrogenase: leuB (M9408_02240).

Reaction sequence 13 (genes listed for only part of it):
1. D-Ribulose 5-phosphate + Formaldehyde <=> D-arabino-Hex-3-ulose 6-phosphate. Reaction R05338. No gene is listed for this step.
2. D-arabino-Hex-3-ulose 6-phosphate <=> D-Fructose 6-phosphate. Reaction R05339. No gene is listed for this step.
3. D-Fructose 6-phosphate <=> D-Fructose 1,6-bisphosphate. ATP + D-Fructose 6-phosphate <=> ADP + D-Fructose 1,6-bisphosphate (R00756, EC 2.7.1.11). Catalysed by 6-phosphofructokinase 1: pfkA (M9408_01390).
4. D-Fructose 1,6-bisphosphate <=> D-Glyceraldehyde 3-phosphate. D-Fructose 1,6-bisphosphate <=> Glycerone phosphate + D-Glyceraldehyde 3-phosphate (R01068, EC 4.1.2.13). Catalysed by fructose-bisphosphate aldolase, class II: fbaA (M9408_02875).

Further reactions:
* L-Threonine => 2-Oxobutanoate. L-Threonine <=> 2-Oxobutanoate + Ammonia (R00996, EC 4.3.1.19). Catalysed by threonine dehydratase: ilvA (M9408_01320).
* L-Methionine => S-Adenosyl-L-methionine. Orthophosphate + Diphosphate + S-Adenosyl-L-methionine <=> ATP + L-Methionine + H2O (R00177, EC 2.5.1.6). Catalysed by S-adenosylmethionine synthetase: metK (M9408_02860).
* Carbamoyl phosphate + L-Ornithine => L-Citrulline. Carbamoyl phosphate + L-Ornithine <=> Orthophosphate + L-Citrulline (R01398, EC 2.1.3.3). Catalysed by ornithine carbamoyltransferase: argF (M9408_01720).
* O-Phospho-L-homoserine => L-Threonine. O-Phospho-L-homoserine + H2O <=> L-Threonine + Orthophosphate (R01466, EC 4.2.3.1). Catalysed by threonine synthase: thrC (M9408_02145).
* 3-Phosphonooxypyruvate <=> O-Phospho-L-serine. O-Phospho-L-serine + 2-Oxoglutarate <=> 3-Phosphonooxypyruvate + L-Glutamate (R04173, EC 2.6.1.52). Catalysed by phosphoserine aminotransferase: serC (M9408_00245).
* L-Arogenate => L-Phenylalanine. L-Arogenate <=> L-Phenylalanine + H2O + CO2 (R00691, EC 4.2.1.51). Catalysed by chorismate mutase / prephenate dehydratase: M9408_02490.
* D-Ribose 5-phosphate => 5-Phospho-alpha-D-ribose 1-diphosphate. ATP + D-Ribose 5-phosphate <=> AMP + 5-Phospho-alpha-D-ribose 1-diphosphate (R01049, EC 2.7.6.1). Catalysed by ribose-phosphate pyrophosphokinase: M9408_00055.
* 3-Methyl-2-oxobutanoic acid => alpha-Isopropylmalate. alpha-Isopropylmalate + CoA <=> Acetyl-CoA + 3-Methyl-2-oxobutanoic acid + H2O (R01213, EC 2.3.3.13). Catalysed by 2-isopropylmalate synthase: leuA (M9408_02245).
* alpha-Isopropylmalate => (2R,3S)-3-Isopropylmalate. (2R,3S)-3-Isopropylmalate <=> alpha-Isopropylmalate (R10170, EC 4.2.1.33). Catalysed by 3-isopropylmalate/(R)-2-methylmalate dehydratase large subunit: leuC; 3-isopropylmalate/(R)-2-methylmalate dehydratase small subunit: leuD.
* (2R,3S)-3-Isopropylmalate => 4-Methyl-2-oxopentanoate. (2R,3S)-3-Isopropylmalate + NAD+ <=> 4-Methyl-2-oxopentanoate + CO2 + NADH + H+ (R10052, EC 1.1.1.85). Catalysed by 3-isopropylmalate dehydrogenase: leuB.
* L-Aspartate <=> Oxaloacetate. L-Aspartate + 2-Oxoglutarate <=> Oxaloacetate + L-Glutamate (R00355, EC 2.6.1.1). Catalysed by aspartate aminotransferase: M9408_00445.
* L-Glutamate => L-Glutamine. ATP + L-Glutamate + Ammonia <=> ADP + Orthophosphate + L-Glutamine (R00253, EC 6.3.1.2). Catalysed by glutamine synthetase: glnA (M9408_01485).
* Glycine <=> L-Serine. 5,10-Methylenetetrahydrofolate + Glycine + H2O <=> Tetrahydrofolate + L-Serine (R00945, EC 2.1.2.1). Catalysed by glycine hydroxymethyltransferase: M9408_01050.
* L-Serine => Pyruvate. L-Serine <=> Pyruvate + Ammonia (R00220, EC 4.3.1.19). Catalysed by threonine dehydratase: ilvA.
* O-Phospho-L-serine => L-Cysteine. O-Phospho-L-serine + Hydrogen sulfide <=> L-Cysteine + Orthophosphate (R07274, EC 2.5.1.47). Catalysed by cysteine synthase: cysK.
* L-Histidinol => L-Histidine. L-Histidinol + 2 NAD+ + H2O <=> L-Histidine + 2 NADH + 2 H+ (R01158, EC 1.1.1.23). Catalysed by histidinol dehydrogenase: hisD.
* L-Leucine <=> 4-Methyl-2-oxopentanoate. L-Leucine + 2-Oxoglutarate <=> 4-Methyl-2-oxopentanoate + L-Glutamate (R01090, EC 2.6.1.42). Catalysed by branched-chain amino acid aminotransferase: M9408_01330.

Name of this pathway: Biosynthesis of amino acids - Candidatus Blochmannia vicinus (nom. nud.)
KEGG pathway bvx01230
Class: Pathway map

This map presents a modular architecture of the biosynthesis pathways of twenty amino acids, which may be viewed as consisting of the core part and its extensions. The core part is the KEGG module for conversion of three-carbon compounds from glyceraldehyde-3P to pyruvate, together with the pathways around serine and glycine. This KEGG module is the most conserved one in the KEGG MODULE database and is found in almost all the completely sequenced genomes. The extensions are the pathways containing the reaction modules RM001, RM033, RM032, and RM002 for biosynthesis of branched-chain amino acids (left) and basic amino acids (bottom), and the pathways for biosynthesis of histidine and aromatic amino acids (top right). It is interesting to note that the so-called essential amino acids that cannot be synthesized in human and other organisms generally appear in these extensions. Furthermore, the bottom extension of basic amino acids appears to be most divergent containing multiple pathways for lysine biosynthesis and multiple gene sets for arginine biosynthesis.

Modules complete in this genome:
* Valine/isoleucine biosynthesis, pyruvate => valine / 2-oxobutanoate => isoleucine (M00019)
* Cysteine biosynthesis, serine => cysteine (M00021)
* Shikimate pathway, phosphoenolpyruvate + erythrose-4P => chorismate (M00022)
* Tryptophan biosynthesis, chorismate => tryptophan (M00023)
* Glycolysis, core module involving three-carbon compounds (M00002)
* PRPP biosynthesis, ribose-5P => PRPP (M00005)
* Methionine biosynthesis, aspartate => homoserine => methionine (M00017)
* Threonine biosynthesis, aspartate => homoserine => threonine (M00018)
* Isoleucine biosynthesis, threonine => 2-oxobutanoate => isoleucine (M00570)
* Leucine biosynthesis, 2-oxoisovalerate => 2-oxoisocaproate (M00432)
